Benzoate degradation in Synechococcus sp. PCC 7502
Subsystem of Path2Models BMID000000142420, a genome-scale metabolic model of Synechococcus sp. PCC 7502. It holds 1 reaction and 1 gene.
The model assigns no subsystems; reactions are grouped by the KEGG pathway of their KEGG reaction, so a group may be only a fragment of its pathway. Arrows are two-way because the pipeline did not curate directions.

1. 4-Carboxymuconolactone carboxy-lyase (MNXR228_i), EC 4.1.1.44
   H(+) + 2-(carboxylatomethyl)-5-oxo-2,5-dihydro-2-furoate(2-) ⇌ CO(2) + 5-oxo-4,5-dihydro-2-furylacetate  (intracellular)
   Genes: Syn7502_00473
   KEGG R03470